Sterol biosynthesis in Synechocystis sp. PCC 6803
Subsystem of all_models_refined (auz107/DS_Lab), a genome-scale metabolic model of Synechocystis sp. PCC 6803. It holds 6 reactions and 6 genes.

1. 1-deoxy-D-xylulose 5-phosphate synthase, EC 2.2.1.7
   H+ + Pyruvate + Glyceraldehyde 3-phosphate => CO2 + 1-deoxy-D-xylulose 5-phosphate  (cytosol)
   Genes: sll1945

2. 1-deoxy-D-xylulose reductoisomerase, EC 1.1.1.267
   H+ + NADPH + 1-deoxy-D-xylulose 5-phosphate => NADP+ + 2-C-methyl-D-erythritol 4-phosphate  (cytosol)
   Genes: sll0019

3. 2-C-methyl-D-erythritol 4-phosphate cytidylyltransferase, EC 2.7.7.60
   H+ + CTP + 2-C-methyl-D-erythritol 4-phosphate => Diphosphate + 4-(cytidine 5'-diphospho)-2-C-methyl-D-erythritol  (cytosol)
   Genes: slr0951

4. geranyltranstransferase, EC 2.5.1.10
   Isopentenyl diphosphate + Geranyl diphosphate => Diphosphate + Farnesyl diphosphate  (cytosol)
   Genes: slr1255

5. farnesyltranstransferase, EC 2.5.1.29
   Farnesyl diphosphate + Isopentenyl diphosphate => Diphosphate + Geranylgeranyl diphosphate  (cytosol)
   Genes: slr0739

6. isopentenyl-diphosphate D-isomerase, EC 5.3.3.2
   Isopentenyl diphosphate <=> Dimethylallyl diphosphate  (cytosol)
   Genes: sll1556

Genes: sll0019, sll1945, slr0739, slr1255, sll1556, slr0951